Fatty Acid Degradation in Rhizobium rhizosphaerae MH17
Subsystem of EMBL GEMs Rhizobium rhizosphaerae MH17, a genome-scale metabolic model of Rhizobium rhizosphaerae MH17. It holds 3 reactions and 4 genes.
The model file names no subsystems; reactions are grouped by the subsystem or pathway that their identifiers have in BiGG, VMH, KEGG or MetaCyc, so a group may be only a fragment of its pathway.

reaction | equation | compartment | EC | gene rule | PMID
ACOAD1: Acyl-CoA dehydrogenase (butanoyl-CoA) | Crotonoyl-CoA + H+ + Nicotinamide adenine dinucleotide - reduced => Butanoyl-CoA + Nicotinamide adenine dinucleotide | cytosol | 1.3.99.2 | WP_075633023.1 or WP_075634616.1 | -
ACOAD2: Acyl-CoA dehydrogenase (hexanoyl-CoA) | H+ + Trans-Hex-2-enoyl-CoA + Nicotinamide adenine dinucleotide - reduced => Hexanoyl-CoA (n-C6:0CoA) + Nicotinamide adenine dinucleotide | cytosol | 1.3.1.44 | WP_075633023.1 | -
FACOAL140: Fatty acid  CoA ligase  tetradecanoate | ATP + Coenzyme A + Tetradecanoate (n-C14:0) => AMP + Diphosphate + Tetradecanoyl-CoA (n-C14:0CoA) | cytosol | - | WP_075635253.1 or WP_078058318.1 | -